Path2Models BMID000000141687: Arachidonic acid metabolism
Organism: Rubrobacter xylanophilus (strain DSM 9941 / NBRC 16129)
1 reaction and 4 genes.
The model assigns no subsystems; reactions are grouped by the KEGG pathway of their KEGG reaction, so a group may be only a fragment of its pathway. Arrows are two-way because the pipeline did not curate directions.

1. (5-Glutamyl)-peptide:amino-acid 5-glutamyltransferase (MNXR59551_i), EC 2.3.2.2
   H(+) + an L-amino acid + leukotriene C4 <=> 5-L-glutamyl amino acid + leukotriene D4  (intracellular)
   Genes: Rxyl_0295 or Rxyl_1269 or MetaCyc_GH8O_299_MONOMER or MetaCyc_GH8O_1287_MONOMER
   KEGG R03867